# De Novo Triacylglycerol Biosynthesis TG(20:0/20:0/i-14:0) (SMP0109221, PW110264)

Organism: Bos taurus
Category: Metabolic
Propagated by homology from PW034688

## Reactions and transport
1. NADH + Dihydroxyacetone phosphate + Hydrogen Ion => NAD + Glycerol 3-phosphate; enzyme: Glycerol-3-phosphate dehydrogenase [NAD(+)], cytoplasmic (GPD1)
2. Eicosanoyl-CoA + Glycerol 3-phosphate => Coenzyme A + LPA(20:0/0:0); enzyme: Dihydroxyacetone phosphate acyltransferase (GNPAT)
3. Transport: LPA(20:0/0:0) [Mitochondrial Outer Membrane] => LPA(20:0/0:0) [Endoplasmic Reticulum Membrane]
4. Eicosanoyl-CoA + LPA(20:0/0:0) => Coenzyme A + PA(20:0/20:0); enzyme: 1-acyl-sn-glycerol-3-phosphate acyltransferase alpha (AGPAT1)
5. Water + PA(20:0/20:0) => DG(20:0/20:0/0:0) + Phosphate; enzyme: Lipin 1 (LPIN1)
6. Isotetradecanoyl-CoA + DG(20:0/20:0/0:0) => Coenzyme A + TG(20:0/20:0/i-14:0); enzyme: Diacylglycerol O-acyltransferase 1 (DGAT1)

## Linked pathways
Glycolysis via Dihydroxyacetone phosphate

## Proteins
Glycerol-3-phosphate dehydrogenase [NAD(+)], cytoplasmic (GPD1, Q5EA88); Dihydroxyacetone phosphate acyltransferase (GNPAT, A4IF87); Lipin 1 (LPIN1, E1BPE8); Diacylglycerol O-acyltransferase 1 (DGAT1, Q8MK44); 1-acyl-sn-glycerol-3-phosphate acyltransferase alpha (AGPAT1, Q95JH2)

## Metabolites
Coenzyme A; DG(20:0/20:0/0:0); Dihydroxyacetone phosphate; Eicosanoyl-CoA; Glycerol 3-phosphate; Hydrogen Ion; Isotetradecanoyl-CoA; LPA(20:0/0:0); NAD; NADH; PA(20:0/20:0); Phosphate; TG(20:0/20:0/i-14:0); Water

## Summary
A triglyceride (TG, triacylglycerol, TAG, or triacylglyceride) is an ester derived from glycerol and three fatty acids. Triglycerides are the main constituents of body fat in humans and other animals, as well as vegetable fat. They are also present in the blood to enable the bidirectional transference of adipose fat and blood glucose from the liver, and are a major component of human skin oils (Wikipedia). De novo biosynthesis of triglycerides is also known as the phosphatidic acid pathway, and it is mainly associated with the liver and adipose tissue. All membrane-localized enzymes are coloured dark green in the image. First, dihydroxyacetone phosphate (or glycerone phosphate) from glycolysis is used by the cytosolic enzyme glycerol-3-phosphate dehydrogenase [NAD(+)] to synthesize sn-glycerol 3-phosphate. Second, the mitochondrial outer membrane enzyme glycerol-3-phosphate acyltransferase esterifies an acyl-group to the sn-1 position of sn-glycerol 3-phosphate to form 1-acyl-sn-glycerol 3-phosphate (lysophosphatidic acid or LPA). The next three steps are localized to the endoplasmic reticulum membrane. The enzyme 1-acyl-sn-glycerol-3-phosphate acyltransferase converts LPA into phosphatidic acid (1,2-diacyl-sn-glycerol 3-phosphate) by esterifying an acyl-group to the sn-2 position of the glycerol backbone. Next, magnesium-dependent phosphatidate phosphatase catalyzes the conversion of phosphatidic acid into diacylglycerol. Last, the enzyme diacylglycerol O-acyltransferase synthesizes triacylglycerol from diacylglycerol and a fatty acyl-CoA.

## References
PMID 8944226